AGORA2 Salmonella enterica subsp enterica serovar Paratyphi A str JX05 19: NAD metabolism
Organism: Salmonella enterica subsp enterica serovar Paratyphi A str JX05 19
18 reactions and 19 genes.

reaction | equation | compartment | EC | gene rule | PMID
ASPO1: L-aspartate oxidase | L-aspartate + H2O + O2 → Hydrogen peroxide + Ammonium + Oxaloacetate | cytosol | 1.4.3.16 | JXSPA_RS08155 | -
ASPO5: L-aspartate oxidase | L-aspartate + Fumarate → H+ + Iminoaspartate + Succinate | cytosol | 1.4.3.16 | - | -
QULNS: quinolinate synthase | Dihydroxyacetone phosphate + Iminoaspartate → 2 H2O + phosphate + quinolinate(2-) | cytosol | 4.1.99.- | 1072570.3.2058.peg | -
NNDPR: Nicotinate-Nucleotide Diphosphorylase (Carboxylating) | 2 H+ + 5-Phospho-alpha-D-ribose 1-diphosphate + quinolinate(2-) → CO2 + Nicotinate D-ribonucleotide + Diphosphate | cytosol | 2.4.2.19 | 1072570.3.99.peg | -
NNATr: Nicotinate-Nucleotide Adenylyltransferase | ATP + H+ + Nicotinate D-ribonucleotide → Deamino-NAD+ + Diphosphate | cytosol | 2.7.7.1, 2.7.7.18 | 1072570.3.2158_4.peg | -
NADS1: NAD synthase (nh3) | ATP + Deamino-NAD+ + Ammonium → AMP + H+ + NAD+ + Diphosphate | cytosol | 6.3.1.5, 6.3.5.1 | 1072570.3.1575.peg | -
NNDMBRT: Nicotinate-nucleotide dimethylbenzimidazole phosphoribosyltransferase | 5,6-Dimethylbenzimidazole + Nicotinate D-ribonucleotide → N1-(5-Phospho-alpha-D-ribosyl)-5,6-dimethylbenzimidazole + H+ + Nicotinate | cytosol | 2.4.2.21 | JXSPA_RS10720 | -
NAPRT: NAPRTase | H+ + Nicotinate + 5-Phospho-alpha-D-ribose 1-diphosphate → Nicotinate D-ribonucleotide + Diphosphate | cytosol | 2.4.2.11 | JXSPA_RS14925 | -
NT5C: Nicotinate D-Ribonucleotide Phosphohydrolase | H2O + Nicotinate D-ribonucleotide → Nicotinate D-ribonucleoside + phosphate | cytosol | 3.1.3.-, 3.1.3.5 | JXSPA_RS16905 or JXSPA_RS27020 or JXSPA_RS24835 | -
NP1_r: nucleotide phosphatase | H+ + Nicotinate + alpha-D-Ribose 1-phosphate ⇌ Nicotinate D-ribonucleoside + phosphate | cytosol | 2.4.2.1 | JXSPA_RS26745 | -
ASPO6: L-aspartate oxidase | L-aspartate + O2 → Hydrogen peroxide + H+ + Iminoaspartate | cytosol | 1.4.3.16 | 1072570.3.230.peg | -
NADK: NAD Kinase | ATP + NAD+ → ADP + H+ + NADP+ | cytosol | 2.7.1.23 | JXSPA_RS18265 | -
NADK2: NAD kinase (dTTP) | dTTP + NAD+ → dTDP + H+ + NADP+ | cytosol | 2.7.1.23 | JXSPA_RS18265 | -
NMNAT: nicotinamide-nucleotide adenylyltransferase | ATP + H+ + NMN → NAD+ + Diphosphate | cytosol | 2.7.7.1, 2.7.7.18 | JXSPA_RS26775 | -
NMNPH: NMN phosphatase | ADP + H+ + NMN → ATP + N-Ribosylnicotinamide | cytosol | 3.1.3.2 | JXSPA_RS26775 | -
PNP: Purine-Nucleoside Phosphorylase | phosphate + N-Ribosylnicotinamide ⇌ H+ + Nicotinamide + alpha-D-Ribose 1-phosphate | cytosol | 2.4.2.-, 2.4.2.1 | JXSPA_RS26745 or JXSPA_RS23785 | -
NNAM: nicotinamidase | H2O + Nicotinamide → Nicotinate + Ammonium | cytosol | 3.5.1.19 | JXSPA_RS13825 | -
THD1: NAD(P) transhydrogenase (B-specific) | NAD+ + NADPH ⇌ NADH + NADP+ | cytosol | 1.6.1.1 | JXSPA_RS24905 or JXSPA_RS13025 or JXSPA_RS13020 | -